BiGGr 562_63869: Unassigned
Organism: Escherichia coli (genome 562.63869)
26 reactions and 35 genes.
The model file names no subsystems; reactions are grouped by the subsystem or pathway that their identifiers have in BiGG, VMH, KEGG or MetaCyc, so a group may be only a fragment of its pathway.

reaction | equation | compartment | EC | gene rule | PMID
H2CO3D: HCO3 equilibration reaction | CO2 + H2O <-> hydrogencarbonate + hydron | cytosol | - | HJCGBEEI_00151 | -
SPODM_1: superoxide dismutase | 2 hydron + 2 superoxide -> hydrogen peroxide + dioxygen | cytosol | - | HJCGBEEI_04254 or HJCGBEEI_01775 | -
URIC: uricase | 2 H2O + dioxygen + 7H-purine-2,6,8-triol -> 1-(5-hydroxy-2-oxo-2,3-dihydroimidazol-4-yl)urea + CO2 + hydrogen peroxide | cytosol | 1.7.3.3 | - | -
NADHPO: NADH peroxidase | hydrogen peroxide + hydron + NADH(2-) -> 2 H2O + NAD(1-) | cytosol | 1.11.1.1 | HJCGBEEI_00657 and HJCGBEEI_00656 | -
BETALDHx: betaine-aldehyde dehydrogenase | betaine aldehyde + H2O + NAD(1-) -> glycine betaine + 2 hydron + NADH(2-) | cytosol | 1.2.1.8 | HJCGBEEI_00348 | -
CHOLD: choline dehydrogenase | choline + NAD(1-) -> betaine aldehyde + hydron + NADH(2-) | cytosol | 1.1.1, 1.1.1.1 | HJCGBEEI_00347 | -
BETALDHy: betaine-aldehyde dehydrogenase | betaine aldehyde + H2O + NADP(3-) -> glycine betaine + 2 hydron + NADPH(4-) | cytosol | 1.2.1.8 | HJCGBEEI_00348 | -
__Ecoli_panGEMs__FLDR2: Flavodoxin reductase (NADPH) | 2 Flavodoxin semi oxidized + NADPH(4-) -> 2 Flavodoxin reduced + hydron + NADP(3-) | cytosol | - | (HJCGBEEI_04270 and HJCGBEEI_03117) or (HJCGBEEI_04270 and HJCGBEEI_00734) | -
__Ecoli_panGEMs__CYANST: Cyanide sulfurtransferase | Thiosulfate + hydrogen cyanide -> hydron + sulfite + thiocyanate | cytosol | - | HJCGBEEI_05270 or HJCGBEEI_02858 or HJCGBEEI_02713 | -
CAT: catalase | 2 hydrogen peroxide -> 2 H2O + dioxygen | cytosol | 1.11.1.21, 1.11.1.6 | HJCGBEEI_01858 or HJCGBEEI_04296 | -
SPODMpp: superoxide dismutase | 2 hydron + 2 superoxide -> hydrogen peroxide + dioxygen | periplasm | 1.15.1.1 | HJCGBEEI_01763 | -
PPTHpp: Phosphonate hydrogenase (periplasm) | H2O + hydrogenphosphite -> dihydrogen + phosphate | periplasm | - | HJCGBEEI_00430 | -
__Ecoli_panGEMs__GRXR: Glutaredoxin reductase | Glutaredoxin (oxidized) + 2 glutathionate(1-) -> Glutaredoxin (reduced) + glutathione disulfide(2-) | cytosol | - | HJCGBEEI_01206 or HJCGBEEI_03926 or HJCGBEEI_01773 or HJCGBEEI_04889 | -
ACONMT: Trans-aconitate methyltransferase | trans-aconitate(3-) + (S)-S-adenosyl-L-methionine -> (2E)-3-(methoxycarbonyl)pent-2-enedioate(2-) + S-adenosyl-L-homocysteine zwitterion | cytosol | 2.1.1.144 | HJCGBEEI_01664 | -
__Ecoli_panGEMs__SELNPS: Selenophosphate synthase | ATP(4-) + H2O + selanide -> Selenophosphate + adenosine 5'-monophosphate(2-) + phosphate | cytosol | - | HJCGBEEI_01892 | -
__Ecoli_panGEMs__ALPATE160pp: Apolipoprotein N-acyltransferase (phosphatidylethanolamine, periplasm) | Applipoprotein + 1,2-dihexadecanoyl-sn-glycero-3-phosphoethanolamine zwitterion -> 2-hexadecanoyl-sn-glycero-3-phosphoethanolamine zwitterion + Lipoprotein | periplasm | - | HJCGBEEI_01798 and HJCGBEEI_00708 | -
__Ecoli_panGEMs__ALPATG160pp: Apolipoprotein N-acyltransferase (phosphatidylglycerol, periplasm) | Applipoprotein + Phosphatidylglycerol (dihexadecanoyl, n-C16:0) -> 2-Acyl-sn-glycero-3-phosphoglycerol (n-C16:0) + Lipoprotein | periplasm | - | HJCGBEEI_01798 and HJCGBEEI_00708 | -
__Ecoli_panGEMs__THIORDXi: Hydrogen peroxide reductase (thioredoxin) | Reduced thioredoxin + hydrogen peroxide -> Oxidized thioredoxin + 2 H2O | cytosol | - | (HJCGBEEI_04113 and HJCGBEEI_02663) or HJCGBEEI_01835 or (HJCGBEEI_02793 and HJCGBEEI_02663) | -
__Ecoli_panGEMs__DSBCGT: DsbC:glutathione thiotransferase | Protein disulfide isomerase II (oxidized) + 2 glutathionate(1-) -> Protein disulfide isomerase II (reduced) + glutathione disulfide(2-) | periplasm | - | HJCGBEEI_03115 | -
__Ecoli_panGEMs__DSBGGT: DsbG:glutathione thiotransferase | Periplasmic disulfide isomerase/thiol-disulphide oxidase (oxidized) + 2 glutathionate(1-) -> Periplasmic disulfide isomerase/thiol-disulphide oxidase (reduced) + glutathione disulfide(2-) | periplasm | - | HJCGBEEI_00655 | -
__Ecoli_panGEMs__DSBAO1: DsbA protein reoxidation reaction (aerobic) | Periplasmic protein disulfide isomerase I (reduced) [periplasm] + ubiquinone-8 [cytosol] -> Periplasmic protein disulfide isomerase I (oxidized) [periplasm] + ubiquinol-8 [cytosol] | several | - | HJCGBEEI_01321 and HJCGBEEI_04194 | -
__Ecoli_panGEMs__DSBAO2: DsbA protein reoxidation reaction (anaerobic) | Periplasmic protein disulfide isomerase I (reduced) [periplasm] + menaquinone-8 [cytosol] -> Periplasmic protein disulfide isomerase I (oxidized) [periplasm] + menaquinol-8 [cytosol] | several | - | HJCGBEEI_01321 and HJCGBEEI_04194 | -
__Ecoli_panGEMs__DSBDR: DsbD reductase | Fused thiol:disulfide interchange protein (oxidized) + Reduced thioredoxin -> Fused thiol:disulfide interchange protein (reduced) + Oxidized thioredoxin | cytosol | - | (HJCGBEEI_02793 and HJCGBEEI_04527) or (HJCGBEEI_04113 and HJCGBEEI_04527) | -
TEO2M: tellurite methyltransferase | (S)-S-adenosyl-L-methionine + tellurite -> S-adenosyl-L-homocysteine zwitterion + methanetelluronate(1-) | cytosol | - | HJCGBEEI_01560 | -
GTHPi: glutathione peridoxase | 2 glutathionate(1-) + hydrogen peroxide -> glutathione disulfide(2-) + 2 H2O | cytosol | 1.11.1.9 | HJCGBEEI_01835 | -
ACONIs: aconitate isomerase (spontaneous) | trans-aconitate(3-) <-> cis-aconitate(3-) | cytosol | 5.3.3.7 | none (spontaneous) | -